A KEGG organism pathway
Organism: Klebsiella pneumoniae Kp52.145 (Prokaryotes > Bacteria > Enterobacteria > Klebsiella)
Projected from a reference pathway through KEGG orthologs, so not all of it need apply to this organism.

Genes:
  ddl (BN49_4244): highly similar to D-alanine--D-alanine ligase from Salmonella paratyphi [K01921; EC 6.3.2.4]
  ddlA (BN49_1297): highly similar to D-alanine--D-alanine ligase [K01921; EC 6.3.2.4]
  alr1 (BN49_4992): highly similar to alanine racemase from Escherichia albertii TW07627 (tr|B1EQD7) [K01775; EC 5.1.1.1]
  dadB (BN49_3412): highly similar to alanine racemase, catabolic from Klebsiella aerogenes (sp|O30746) [K01775; EC 5.1.1.1]
  murF (BN49_4250): highly similar to UDP-N-acetylmuramoyl-tripeptide--D-alanyl-D-alanine ligase from Escherichia coli O6:K15:H31 strain 536 - UPEC (tr|Q0TLQ3) [K01929; EC 6.3.2.10]
  mraY (BN49_4249): highly similar to phospho-N-acetylmuramoyl-pentapeptide-transferase from Klebsiella pneumoniae subsp. pneumoniae strain ATCC 700721 - MGH 78578 (sp|A6T4N0) [K01000; EC 2.7.8.13]
  murG (BN49_4246): highly similar to UDP-N-acetylglucosamine--N-acetylmuramyl-(pentapeptide) pyrophosphoryl-undecaprenol N-acetylglucosamine transferase from Klebsiella pneumoniae subsp. pneumoniae strain ATCC 700721 - MGH 78578 (sp|A6T4N3) [K02563; EC 2.4.1.227]

The pathway described above: Vancomycin resistance - Klebsiella pneumoniae Kp52.145
KEGG pathway kpnk01502
Class: Human Diseases > Drug resistance: antimicrobial
